L-leucine biosynthesis in Betaproteobacteria bacterium
Subsystem of Betaproteobacteria_bacterium (AuReMe/HoloInteract), a genome-scale metabolic model of Betaproteobacteria bacterium. It holds 3 reactions and 2 genes.

1. 2-isopropylmalate synthase (2-ISOPROPYLMALATESYN-RXN)
   acetyl-CoA + 3-methyl-2-oxobutanoate + H2O → (2S)-2-isopropylmalate + CoA + H+  (cytosol)
   Genes: IPN24_04700

2. branched-chain amino acid transaminase (BRANCHED-CHAINAMINOTRANSFERLEU-RXN)
   L-leucine + 2-oxoglutarate ⇌ L-glutamate + 4-methyl-2-oxopentanoate  (cytosol)
   Genes: IPN24_14435

3. 2-Oxo-4-methyl-3-carboxypentanoate decarboxylation (RXN-7800)
   H+ + (2S)-2-isopropyl-3-oxosuccinate → 4-methyl-2-oxopentanoate + CO2  (cytosol)

Genes: IPN24_04700, IPN24_14435